1196176.3 (emmamglass/PATHGENN): Metabolism of xenobiotics by cytochrome P450
Organism: Listeria monocytogenes serotype 1/2a str. 88-0478
21 reactions and 4 genes.
The model file names no subsystems; reactions are grouped by the subsystem or pathway that their identifiers have in BiGG, VMH, KEGG or MetaCyc, so a group may be only a fragment of its pathway.
The model names genes by KEGG entries, such as ppeo:ABE82_04575. These are probably homologs, not this organism's own genes.

1. 1,2-Dihydronaphthalene-1,2-diol dehydrogenase, EC 1.3.1.20
   1,2-Dihydronaphthalene-1,2-diol + NADP -> 1,2-Naphthalenediol + NADPH + H+  (cytosol)
   Genes: ppeo:ABE82_04575

2. Trichloroethanol:NAD+ oxidoreductase, EC 1.1.1.1
   Chloral hydrate + NADH + H+ <-> Trichloroethanol + H2O + NAD  (cytosol)
   Genes: reh:H16_B1699 or btw:BF38_4662

3. glutathione-S-transferase, EC 2.5.1.18
   2,3-Epoxyaflatoxin B1 + GSH <-> Aflatoxin B1exo-8,9-epoxide-GSH  (cytosol)
   Genes: sar:SAR0971

4. 1,1-Dichloroethylene-Epoxide:Glutathione S-(Chloroepoxyethyl)Transferase [2-(S-Glutathionyl)Acetyl-Chloride-Forming], EC 2.5.1.18
   2,2-Dichlorooxirane + GSH <-> 2-(S-Glutathionyl)acetyl chloride + Cl- + H+  (cytosol)
   Genes: sar:SAR0971

5. Trichloroethene:Glutathione S-(1,2-Dichlorovinyl)Transferase, EC 2.5.1.18
   TCE + GSH <-> DCVG + H+ + Cl-  (cytosol)
   Genes: sar:SAR0971

6. 2-(S-Glutathionyl)Acetyl-Chloride:Glutathione 2-(S-Glutathionyl)Acetyltransferase, EC 2.5.1.18
   GSH + 2-(S-Glutathionyl)acetyl chloride <-> 2-(S-Glutathionyl)acetyl glutathione + H+ + Cl-  (cytosol)
   Genes: sar:SAR0971

7. Chloroacetyl-Chloride:Glutathione S-Chloroacetyltransferase, EC 2.5.1.18
   Chloroacetyl chloride + GSH <-> S-(2-Chloroacetyl)glutathione + H+ + Cl-  (cytosol)
   Genes: sar:SAR0971

8. 1-Nitro-5-Hydroxy-6-Glutathionyl-5,6-Dihydronaphthalene Glutathione-Lyase (Epoxide-Forming), EC 2.5.1.18
   1-Nitronaphthalene-5,6-oxide + GSH <-> 1-Nitro-5-hydroxy-6-glutathionyl-5,6-dihydronaphthalene  (cytosol)
   Genes: sar:SAR0971

9. 1-Nitro-7-Hydroxy-8-Glutathionyl-7,8-Dihydronaphthalene Glutathione-Lyase (Epoxide-Forming), EC 2.5.1.18
   1-Nitronaphthalene-7,8-oxide + GSH <-> 1-Nitro-7-hydroxy-8-glutathionyl-7,8-dihydronaphthalene  (cytosol)
   Genes: sar:SAR0971

10. 2,3-Dihydro-2-S-Glutathionyl-3-Hydroxy Bromobenzene Glutathione-Lyase (Epoxide-Forming), EC 2.5.1.18
   Bromobenzene-2,3-oxide + GSH <-> 2,3-Dihydro-2-S-glutathionyl-3-hydroxy bromobenzene  (cytosol)
   Genes: sar:SAR0971

11. 7,8-dihydro-7-hydroxy-8-S-glutathionyl-benzo[a]pyrene hydrolase, EC 2.5.1.18
   Benzo[a]pyrene-cis-7,8-dihydrodiol + GSH <-> 7,8-Dihydro-7-hydroxy-8-S-glutathionyl-benzo[a]pyrene + H2O  (cytosol)
   Genes: sar:SAR0971

12. (1S)-Hydroxy-(2S)-Glutathionyl-1,2-Dihydronaphthalene Glutathione-Lyase (Epoxide-Forming), EC 2.5.1.18
   (1S,2R)-Naphthalene epoxide + GSH <-> (1S)-Hydroxy-(2S)-glutathionyl-1,2-dihydronaphthalene  (cytosol)
   Genes: sar:SAR0971

13. S-(2,2-Dichloro-1-Hydroxy)Ethyl-Glutathione 2,2-Dichloroacetaldehyde-Lyase (Glutathione-Forming), EC 2.5.1.18
   2,2-Dichloroacetaldehyde + GSH <-> S-(2,2-Dichloro-1-hydroxy)ethyl glutathione  (cytosol)
   Genes: sar:SAR0971

14. 4,5-Dihydro-4-Hydroxy-5-S-Glutathionyl-Benzo[A]Pyrene Glutathione-Lyase (Epoxide-Forming), EC 2.5.1.18
   Benzo[a]pyrene-4,5-oxide + GSH <-> 4,5-Dihydro-4-hydroxy-5-S-glutathionyl-benzo[a]pyrene  (cytosol)
   Genes: sar:SAR0971

15. 2-Bromoacetaldehyde:Glutathione S-(Formylmethyl)Transferase, EC 2.5.1.18
   2-Bromoacetaldehyde + GSH <-> HBr + S-(Formylmethyl)glutathione + H+  (cytosol)
   Genes: sar:SAR0971

16. 1,2-Dibromoethane:Glutathione Ethylenetransferase, EC 2.5.1.18
   1,2-Dibromoethane + GSH <-> Glutathione episulfonium ion + H+ + 2 HBr  (cytosol)
   Genes: sar:SAR0971

17. (1R)-Glutathionyl-(2R)-Hydroxy-1,2-Dihydronaphthalene Glutathione-Lyase (Epoxide-Forming), EC 2.5.1.18
   GSH + (1S,2R)-Naphthalene epoxide <-> (1R)-Glutathionyl-(2R)-hydroxy-1,2-dihydronaphthalene  (cytosol)
   Genes: sar:SAR0971

18. 3,4-Dihydro-3-Hydroxy-4-S-Glutathionyl Bromobenzene Glutathione-Lyase (Epoxide-Forming), EC 2.5.1.18
   Bromobenzene-3,4-oxide + GSH <-> 3,4-Dihydro-3-hydroxy-4-S-glutathionyl bromobenzene  (cytosol)
   Genes: sar:SAR0971

19. 1-Nitro-5-Glutathionyl-6-Hydroxy-5,6-Dihydronaphthalene Glutathione-Lyase (Epoxide-Forming), EC 2.5.1.18
   GSH + 1-Nitronaphthalene-5,6-oxide <-> 1-Nitro-5-glutathionyl-6-hydroxy-5,6-dihydronaphthalene  (cytosol)
   Genes: sar:SAR0971

20. (1R)-Hydroxy-(2R)-Glutathionyl-1,2-Dihydronaphthalene Glutathione-Lyase (Epoxide-Forming), EC 2.5.1.18
   (1R,2S)-Naphthalene epoxide + GSH <-> (1R)-Hydroxy-(2R)-glutathionyl-1,2-dihydronaphthalene  (cytosol)
   Genes: sar:SAR0971

21. 1-Nitro-7-Glutathionyl-8-Hydroxy-7,8-Dihydronaphthalene Glutathione-Lyase (Epoxide-Forming), EC 2.5.1.18
   GSH + 1-Nitronaphthalene-7,8-oxide <-> 1-Nitro-7-glutathionyl-8-hydroxy-7,8-dihydronaphthalene  (cytosol)
   Genes: sar:SAR0971

Genes: ppeo:ABE82_04575, reh:H16_B1699, btw:BF38_4662, sar:SAR0971